AAA028K15 (celawson87/reverseEcology): Phenylalanine, tyrosine and tryptophan biosynthesis
Organism: an organism or community that the file does not name
9 reactions and 8 genes.
The model file names no subsystems; reactions are grouped by the subsystem or pathway that their identifiers have in BiGG, VMH, KEGG or MetaCyc, so a group may be only a fragment of its pathway.

- DAHP → 5-Dehydroquinate in the cytosol. 2-Dehydro-3-deoxy-D-arabino-heptonate 7-phosphate phosphate-lyase (EC 4.2.3.4), encoded by AAA028K15_CDS_443.
- 5-Dehydroquinate → 3-Dehydroshikimate in the cytosol. 3-Dehydroquinate hydro-lyase (EC 4.2.1.10), encoded by AAA028K15_CDS_444.
- Chorismate → Pyruvate + Anthranilate in the cytosol. Chorismate pyruvate-lyase (amino-accepting) (EC 4.1.3.27), encoded by unknown gene and AAA028K15_CDS_742.
- Phosphoenolpyruvate + 3-phosphoshikimate ⇌ 5-O--1-Carboxyvinyl-3-phosphoshikimate in the cytosol. Phosphoenolpyruvate:3-phosphoshikimate (EC 2.5.1.19), encoded by AAA028K15_CDS_656.
- Chorismate → Pyruvate + Anthranilate in the cytosol. Chorismate pyruvate-lyase (amino-accepting) (EC 4.1.3.27), encoded by unknown gene and AAA028K15_CDS_742.
- N-5-phosphoribosyl-anthranilate ⇌ 1-(2-carboxyphenylamino)-1-deoxyribulose 5-phosphate in the cytosol. N-(5-Phospho-beta-D-ribosyl)anthranilate ketol-isomerase (EC 5.3.1.24), encoded by AAA028K15_CDS_629.
- 1-(2-carboxyphenylamino)-1-deoxyribulose 5-phosphate → Indoleglycerol phosphate in the cytosol. 1-(2-Carboxyphenylamino)-1-deoxy-D-ribulose-5-phosphate (EC 4.1.1.48), encoded by AAA028K15_CDS_630.
- Indoleglycerol phosphate ⇌ Glyceraldehyde3-phosphate + indol in the cytosol. (1S,2R)-1-C-(indol-3-yl)glycerol 3-phosphate (EC 4.1.2.8, 4.2.1.20), encoded by AAA028K15_CDS_627 and AAA028K15_CDS_628.
- L-Serine + indol → L-Tryptophan in the cytosol. L-Serine hydro-lyase (adding indoleglycerol-phosphate) (EC 4.2.1.122, 4.2.1.20), encoded by AAA028K15_CDS_627 and AAA028K15_CDS_628.

Genes: AAA028K15_CDS_443, AAA028K15_CDS_627, AAA028K15_CDS_628, AAA028K15_CDS_630, AAA028K15_CDS_444, AAA028K15_CDS_742, AAA028K15_CDS_656, AAA028K15_CDS_629